phaeogem Phytophthora infestans: L-histidine degradation III
Organism: Phytophthora infestans
4 reactions and 12 genes.

1. L-Histidine ammonia-lyase
   L-histidine → ammonium + urocanate  (cytosol)
   Genes: PITG_15100T0

2. 4,5-Dihydro-4-oxo-5-imidazolepropanoate hydro-lyase
   urocanate + H2O → 4-imidazolone-5-propanoate  (cytosol)
   Genes: PITG_13490T0

3. 4-imidazolone-5-propanoate amidohydrolase
   4-imidazolone-5-propanoate + H2O → N-formimino-L-glutamate  (cytosol)
   Genes: PITG_00578T0

4. 5,10-Methenyltetrahydrofolate 5-hydrolase(decyclizing)
   a 5,10-methenyltetrahydrofolate + H2O ⇌ an N10-formyltetrahydrofolate + H+  (cytosol)
   Genes: (PITG_03681T0) or (PITG_22572T0) or (PITG_12873T0) or (PITG_00543T0) or (PITG_04708T0 and PITG_04683T0) or (PITG_04031T0) or (PITG_04032T0) or (PITG_21053T0)